One subsystem of panAsp_v3 (panAsp-GEM), a genome-scale metabolic model of Aspergillus: 13 reactions and 10 genes.

reaction | equation | compartment | EC | gene rule | PMID
3-methyl-2-oxobutanoate hydroxymethyltransferase | 5,10-methylenetetrahydrofolate + (R)-3-methyl-2-oxobutanoate → 2-dehydropantoate + tetrahydrofolate | cytoplasm | 2.1.2.11 | cluster_2562 | -
2-dehydropantoate 2-reductase | 2-dehydropantoate + NADPH → (R)-pantoate + NADP(+) | cytoplasm | 1.1.1.169 | cluster_10356 or cluster_12262 or cluster_2442 | -
Pantoate--beta-alanine ligase | ATP + beta-alanine + (R)-pantoate → AMP + (R)-pantothenate + diphosphate | cytoplasm | 6.3.2.1 | cluster_2079 | -
Pantothenate kinase | ATP + (R)-pantothenate → (R)-4'-phosphopantothenate + ADP | cytoplasm | 2.7.1.33 | cluster_9335 | -
Phosphopantothenate-cysteine ligase | (R)-4'-phosphopantothenate + CTP + L-cysteine → N-((R)-4'-phosphopantothenoyl)-L-cysteine + CMP + diphosphate | cytoplasm | 6.3.2.5 | cluster_10431 | -
Phosphopantothenate-cysteine ligase | N-((R)-4'-phosphopantothenoyl)-L-cysteine → pantetheine 4'-phosphate + CO2 | cytoplasm | 4.1.1.36 | cluster_10431 | -
Pantetheine-phosphate adenylyltransferase | pantetheine 4'-phosphate + ATP → dephospho-CoA + diphosphate | cytoplasm | 2.7.7.3 | - | -
Dephospho-CoA kinase | ATP + dephospho-CoA → ADP + coenzyme A | cytoplasm | 2.7.1.24 | cluster_5583 | -
3-methyl-2-oxobutanoate hydroxymethyltransferase | 5,10-methylenetetrahydrofolate + (R)-3-methyl-2-oxobutanoate → 2-dehydropantoate + tetrahydrofolate | mitochondrion | 2.1.2.11 | cluster_2562 | -
Ketol-acid reductoisomerase | 2-dehydropantoate + NADPH → NADP(+) + (R)-pantoate | mitochondrion | 1.1.1.169 | cluster_8081 | -
Aspartate 1-decarboxylase | L-aspartate → beta-alanine + CO2 | cytoplasm | 4.1.1.11 | - | -
4-phosphopantetheinyl transferase | coenzyme A → acyl-carrier protein + adenosine 3',5'-bisphosphate | mitochondrion | 2.7.8.7 | cluster_17384 | -
4-phosphopantetheinyl transferase | coenzyme A → adenosine 3',5'-bisphosphate + acyl-carrier protein | cytoplasm | 2.7.8.7 | cluster_17384 | -

Genes: cluster_2562, cluster_10356, cluster_12262, cluster_2442, cluster_8081, cluster_2079, cluster_9335, cluster_10431, cluster_5583, cluster_17384

Subsystem: Coenzyme A and pantothenate biosynthesis